# Arginine and proline metabolism - Enterobacter sp. E20
KEGG pathway enx00330
Organism: Enterobacter sp. E20 (Prokaryotes > Bacteria > Enterobacteria > Enterobacter)
The steps and any description are KEGG's general ones. This genome's genes are matched to them by orthology.
Only part of this genome's gene assignments is listed here.
Class: Metabolism > Amino acid metabolism

[Proline degradation, proline => glutamate (module M00970, complete in this genome)]
(1) L-Proline => (S)-1-Pyrroline-5-carboxylate. L-Proline + Quinone <=> (S)-1-Pyrroline-5-carboxylate + Hydroquinone (R01253, EC 1.5.5.2). Catalysed by RHH-type transcriptional regulator, proline utilization regulon repressor / proline dehydrogenase / delta 1-pyrroline-5-carboxylate dehydrogenase: putA (NI40_007685).
(2) (S)-1-Pyrroline-5-carboxylate <=> L-Glutamate 5-semialdehyde. L-Glutamate 5-semialdehyde <=> (S)-1-Pyrroline-5-carboxylate + H2O (R03314). Non-enzymatic.
(3) L-Glutamate 5-semialdehyde => L-Glutamate. L-Glutamate 5-semialdehyde + NADP+ + H2O <=> L-Glutamate + NADPH + H+ (R13148, EC 1.2.1.88). Catalysed by RHH-type transcriptional regulator, proline utilization regulon repressor / proline dehydrogenase / delta 1-pyrroline-5-carboxylate dehydrogenase: putA.

[Further reactions]
- N2-Succinyl-L-ornithine => N-Succinyl-L-glutamate 5-semialdehyde. N2-Succinyl-L-ornithine + 2-Oxoglutarate <=> N-Succinyl-L-glutamate 5-semialdehyde + L-Glutamate (R04217, EC 2.6.1.81). Catalysed by succinylornithine aminotransferase: NI40_009130.
- N-Succinyl-L-glutamate 5-semialdehyde => N-Succinyl-L-glutamate. N-Succinyl-L-glutamate 5-semialdehyde + NAD+ + H2O <=> N-Succinyl-L-glutamate + NADH + H+ (R05049, EC 1.2.1.71). Catalysed by succinylglutamic semialdehyde dehydrogenase: astD (NI40_009140).
- Agmatine => Putrescine. Agmatine + H2O <=> Putrescine + Urea (R01157, EC 3.5.3.11). Catalysed by agmatinase: NI40_018290.
- N4-Acetylaminobutanal => 4-Acetamidobutanoate. N4-Acetylaminobutanal + NAD+ + H2O <=> 4-Acetamidobutanoate + NADH + H+ (R05050, EC 1.2.1.3). Catalysed by aldehyde dehydrogenase (NAD+): NI40_002755.
- 4-Aminobutyraldehyde => 4-Aminobutanoate. 4-Aminobutyraldehyde + NADP+ + H2O <=> 4-Aminobutanoate + NADPH + H+ (R01986, EC 1.2.1.3). Catalysed by aldehyde dehydrogenase (NAD+): NI40_002755.
- 4-Aminobutyraldehyde => 4-Aminobutanoate. 4-Aminobutyraldehyde + NAD+ + H2O <=> 4-Aminobutanoate + NADH + H+ (R02549, EC 1.2.1.3). Catalysed by aldehyde dehydrogenase (NAD+): NI40_002755.
- Putrescine => 4-Aminobutyraldehyde. Putrescine + 2-Oxoglutarate <=> 4-Aminobutyraldehyde + L-Glutamate (R01155, EC 2.6.1.82). Catalysed by putrescine aminotransferase: NI40_019275.
- L-Glutamate 5-semialdehyde => L-Glutamate. L-Glutamate 5-semialdehyde + NAD+ + H2O <=> L-Glutamate + NADH + H+ (R00245, EC 1.2.1.88). Catalysed by RHH-type transcriptional regulator, proline utilization regulon repressor / proline dehydrogenase / delta 1-pyrroline-5-carboxylate dehydrogenase: putA.
- (S)-1-Pyrroline-5-carboxylate => L-Glutamate. (S)-1-Pyrroline-5-carboxylate + NAD+ + 2 H2O <=> L-Glutamate + NADH + H+ (R00707, EC 1.2.1.88). Catalysed by RHH-type transcriptional regulator, proline utilization regulon repressor / proline dehydrogenase / delta 1-pyrroline-5-carboxylate dehydrogenase: putA.
- L-4-Hydroxyglutamate semialdehyde => L-erythro-4-Hydroxyglutamate. L-erythro-4-Hydroxyglutamate + NADH + H+ <=> L-4-Hydroxyglutamate semialdehyde + NAD+ + H2O (R05051, EC 1.2.1.88). Catalysed by RHH-type transcriptional regulator, proline utilization regulon repressor / proline dehydrogenase / delta 1-pyrroline-5-carboxylate dehydrogenase: putA.
- L-erythro-4-Hydroxyglutamate => (4R)-4-Hydroxy-2-oxoglutarate. L-erythro-4-Hydroxyglutamate + 2-Oxoglutarate <=> (4R)-4-Hydroxy-2-oxoglutarate + L-Glutamate (R05052, EC 2.6.1.1). Catalysed by aspartate aminotransferase: NI40_007210.
- L-1-Pyrroline-3-hydroxy-5-carboxylate => L-erythro-4-Hydroxyglutamate. L-1-Pyrroline-3-hydroxy-5-carboxylate + NAD+ + 2 H2O <=> L-erythro-4-Hydroxyglutamate + NADH + H+ (R04444, EC 1.2.1.88). Catalysed by RHH-type transcriptional regulator, proline utilization regulon repressor / proline dehydrogenase / delta 1-pyrroline-5-carboxylate dehydrogenase: putA.
- L-1-Pyrroline-3-hydroxy-5-carboxylate => L-erythro-4-Hydroxyglutamate. L-1-Pyrroline-3-hydroxy-5-carboxylate + NADP+ + 2 H2O <=> L-erythro-4-Hydroxyglutamate + NADPH + H+ (R04445, EC 1.2.1.88). Catalysed by RHH-type transcriptional regulator, proline utilization regulon repressor / proline dehydrogenase / delta 1-pyrroline-5-carboxylate dehydrogenase: putA.

[Modules complete in this genome]
- Arginine succinyltransferase pathway, arginine => glutamate (M00879)
- Proline degradation, proline => glutamate (M00970)
